Path2Models BMID000000141590: Nicotinate and nicotinamide metabolism
Organism: Bacillus anthracis str. 'Ames Ancestor'
17 reactions and 17 genes.
The model assigns no subsystems; reactions are grouped by the KEGG pathway of their KEGG reaction, so a group may be only a fragment of its pathway. Arrows are two-way because the pipeline did not curate directions.

1. L-aspartate:oxygen oxidoreductase (MNXR55085_i), EC 1.4.3.16
   H(+) + hydrogen peroxide + Iminoaspartate <-> dioxygen + L-aspartate(1-)  (intracellular)
   Genes: nadB

2. L-aspartate:NADP+ oxidoreductase (deaminating) (MNXR60407_i), EC 1.4.1.21
   H(+) + H(+) + Iminoaspartate + NADPH <-> L-aspartate(1-) + NADP(+)  (intracellular)
   Genes: nadB

3. L-aspartate:NAD+ oxidoreductase (deaminating) (MNXR55081_i), EC 1.4.1.21
   H(+) + H(+) + NADH(2-) + Iminoaspartate <-> L-aspartate(1-) + NAD(+)  (intracellular)
   Genes: nadB

4. deamido-NAD+:ammonia ligase (AMP-forming) (MNXR3769_i), EC 6.3.1.5, 6.3.5.1
   H(+) + diphosphate(3-) + AMP + NAD(+) <-> NH4(+) + ATP + deamido-NAD(2-)  (intracellular)
   Genes: nadE

5. ATP:nicotinamide-nucleotide adenylyltransferase (MNXR3836_i), EC 2.7.7.1, 2.7.7.18
   H(+) + nicotinate beta-D-ribonucleotide + ATP <-> diphosphate(3-) + deamido-NAD(2-)  (intracellular)
   Genes: nadD

6. Deamido-NAD+:L-glutamine amido-ligase (AMP-forming) (MNXR33034_i), EC 6.3.1.5, 6.3.5.1
   H2O + ATP + deamido-NAD(2-) + L-glutamine zwitterion <-> H(+) + diphosphate(3-) + AMP + NAD(+) + L-glutamate  (intracellular)
   Genes: nadE

7. ATP:nicotinamide-nucleotide adenylyltransferase (MNXR3827_i), EC 2.7.7.1, 2.7.7.18
   H(+) + ATP + beta-nicotinamide D-ribonucleotide <-> diphosphate(3-) + NAD(+)  (intracellular)
   Genes: nadD

8. ATP:NAD+ 2'-phosphotransferase (MNXR3759_i), EC 2.7.1.23
   H(+) + NADP(+) + ADP <-> ATP + NAD(+)  (intracellular)
   Genes: GBAA_RS06245 or GBAA_RS23760

9. NADPH:NAD+ oxidoreductase (MNXR3771_i), EC 1.6.1.1, 1.6.1.2
   NADPH + NAD(+) <-> NADH(2-) + NADP(+)  (intracellular)
   Genes: GBAA_RS06245 or GBAA_RS23760

10. Nicotinate-nucleotide:pyrophosphate phosphoribosyltransferase (carboxylating) (MNXR55770_i), EC 2.4.2.19
   2 H(+) + 5-phosphoribosyl diphosphate + quinolinate(2-) <-> diphosphate(3-) + CO(2) + nicotinate beta-D-ribonucleotide  (intracellular)
   Genes: nadC

11. Nicotinate D-ribonucleotide phosphohydrolase (MNXR3870_i), EC 3.1.3.5
   nicotinate beta-D-ribonucleotide + H2O <-> beta-D-ribosylnicotinate + phosphate  (intracellular)
   Genes: GBAA_RS15475 or GBAA_RS21000

12. Nicotinate D-ribonucleoside:orthophosphate ribosyltransferase (MNXR3856_i), EC 2.4.2.1
   H(+) + nicotinate + alpha-D-ribose 1-phosphate(2-) <-> beta-D-ribosylnicotinate + phosphate  (intracellular)
   Genes: deoD or GBAA_RS20930

13. Nicotinate D-ribonucleotide:diphosphate phosphoribosyltransferase (MNXR55749_i), EC 2.4.2.11
   H(+) + nicotinate + 5-phosphoribosyl diphosphate <-> diphosphate(3-) + nicotinate beta-D-ribonucleotide  (intracellular)
   Genes: GBAA_RS03280 or GBAA_RS23985

14. glycerone phosphate:iminosuccinate alkyltransferase (cyclizing) (MNXR55871_i), EC 2.5.1.72
   Iminoaspartate + glycerone phosphate <-> 2 H2O + quinolinate(2-) + phosphate  (intracellular)
   Genes: nadA

15. Nicotinamide ribonucleotide phosphohydrolase (MNXR15016_i), EC 3.1.3.5
   H2O + beta-nicotinamide D-ribonucleotide <-> beta-nicotinamide D-riboside + phosphate  (intracellular)
   Genes: GBAA_RS15475 or GBAA_RS21000

16. N-ribosylnicotinamide ribohydrolase (MNXR56074_i), EC 3.2.2.1, 3.2.2.3
   H(+) + nicotinamide + beta-D-ribose <-> beta-nicotinamide D-riboside + H2O  (intracellular)
   Genes: GBAA_RS11900 or GBAA_RS14220 or GBAA_RS17545 or GBAA_RS26040

17. N-Ribosylnicotinamide:orthophosphate ribosyltransferase (MNXR4360_i), EC 2.4.2.1
   H(+) + nicotinamide + alpha-D-ribose 1-phosphate(2-) <-> beta-nicotinamide D-riboside + phosphate  (intracellular)
   Genes: deoD or GBAA_RS20930

Genes: nadB, nadA, nadC, GBAA_RS15475, GBAA_RS21000, deoD, GBAA_RS20930, nadD, nadE, GBAA_RS03280, GBAA_RS23985, GBAA_RS11900, GBAA_RS14220, GBAA_RS17545, GBAA_RS26040, GBAA_RS06245, GBAA_RS23760